AGORA2 Staphylococcus aureus A5937: Fatty acid synthesis
Organism: Staphylococcus aureus A5937
124 reactions and 11 genes.

1. 2-methylpropionyl-ACPmalonyl-[acyl-carrier-protein] C-acyltransferase (decarboxylating), EC 2.3.1.41
   2-methylpropionyl-ACP,isobutyryl-ACP + H+ + Malonyl-[acyl-carrier protein] => 4-methyl-3-oxo-pentanoyl-ACP + acyl carrier protein + CO2  (cytosol)
   Genes: SAFG_RS17140 and SAFG_RS17145

2. 4-methyl-3-oxo-pentanoyl-ACPNADP+ oxidoreductase, EC 1.1.1.100
   4-methyl-3-oxo-pentanoyl-ACP + H+ + NADPH <=> 4-methyl-3-hydroxy-pentanoyl-ACP + NADP+  (cytosol)
   Genes: SAFG_RS13945

3. 3-methylbutanoyl-ACPmalonyl-[acyl-carrier-protein] C-acyltransferase (decarboxylating), EC 2.3.1.41
   3-methylbutanoyl-ACP,isovaleryl-ACP + H+ + Malonyl-[acyl-carrier protein] => 5-methyl-3-oxo-hexanoyl-ACP + acyl carrier protein + CO2  (cytosol)
   Genes: SAFG_RS17145 and SAFG_RS17140

4. 5-methyl-3-oxo-hexanoyl-ACPNADP+ oxidoreductase, EC 1.1.1.100
   5-methyl-3-oxo-hexanoyl-ACP + H+ + NADPH <=> 5-methyl-3-hydroxy-hexanoyl-ACP + NADP+  (cytosol)
   Genes: SAFG_RS13945

5. 5-methyl-3-hydroxy-hexanoyl-ACP hydro-lyase, EC 4.2.1.59
   5-methyl-3-hydroxy-hexanoyl-ACP => 5-methyl-trans-hex-2-enoyl-ACP + H2O  (cytosol)

6. 5-methyl-trans-hex-2-enoyl-ACPNAD+ oxidoreductase (A-specific), EC 1.3.1.9
   5-methyl-trans-hex-2-enoyl-ACP + H+ + NADH => 5-methyl-hexanoyl-ACP + NAD+  (cytosol)
   Genes: SAFG_RS15010

7. 5-methyl-hexanoyl-ACPmalonyl-[acyl-carrier-protein] C-acyltransferase (decarboxylating), EC 2.3.1.41
   5-methyl-hexanoyl-ACP + H+ + Malonyl-[acyl-carrier protein] => 7-methyl-3-oxo-octanoyl-ACP + acyl carrier protein + CO2  (cytosol)
   Genes: SAFG_RS17140 and SAFG_RS17145

8. 7-methyl-3-oxo-octanoyl-ACPNADP+ oxidoreductase, EC 1.1.1.100
   7-methyl-3-oxo-octanoyl-ACP + H+ + NADPH <=> 7-methyl-3-hydroxy-octanoyl-ACP + NADP+  (cytosol)
   Genes: SAFG_RS13945

9. 7-methyl-3-hydroxy-octanoyl-ACP hydro-lyase, EC 4.2.1.59
   7-methyl-3-hydroxy-octanoyl-ACP => 7-methyl-trans-oct-2-enoyl-ACP + H2O  (cytosol)

10. 7-methyl-trans-oct-2-enoyl-ACPNAD+ oxidoreductase (A-specific), EC 1.3.1.9
   7-methyl-trans-oct-2-enoyl-ACP + H+ + NADH => 7-methyl-octanoyl-ACP + NAD+  (cytosol)
   Genes: SAFG_RS15010

11. 7-methyl-octanoyl-ACPmalonyl-[acyl-carrier-protein] C-acyltransferase (decarboxylating), EC 2.3.1.41
   7-methyl-octanoyl-ACP + H+ + Malonyl-[acyl-carrier protein] => 9-methyl-3-oxo-decanoyl-ACP + acyl carrier protein + CO2  (cytosol)
   Genes: SAFG_RS17140 and SAFG_RS17145

12. 9-methyl-3-oxo-decanoyl-ACPNADP+ oxidoreductase, EC 1.1.1.100
   9-methyl-3-oxo-decanoyl-ACP + H+ + NADPH <=> 9-methyl-3-hydroxy-decanoyl-ACP + NADP+  (cytosol)
   Genes: SAFG_RS13945

13. 9-methyl-3-hydroxy-decanoyl-ACP hydro-lyase, EC 4.2.1.59
   9-methyl-3-hydroxy-decanoyl-ACP => 9-methyl-trans-dec-2-enoyl-ACP + H2O  (cytosol)

14. 9-methyl-trans-dec-2-enoyl-ACPNAD+ oxidoreductase (A-specific), EC 1.3.1.9
   9-methyl-trans-dec-2-enoyl-ACP + H+ + NADH => 9-methyl-decanoyl-ACP + NAD+  (cytosol)
   Genes: SAFG_RS15010

15. 9-methyl-decanoyl-ACPmalonyl-[acyl-carrier-protein] C-acyltransferase (decarboxylating), EC 2.3.1.41
   9-methyl-decanoyl-ACP + H+ + Malonyl-[acyl-carrier protein] => 11-methyl-3-oxo-dodecanoyl-ACP + acyl carrier protein + CO2  (cytosol)
   Genes: SAFG_RS17140 and SAFG_RS17145

16. 11-methyl-3-oxo-dodecanoyl-ACPNADP+ oxidoreductase, EC 1.1.1.100
   11-methyl-3-oxo-dodecanoyl-ACP + H+ + NADPH <=> 11-methyl-3-hydroxy-dodecanoyl-ACP + NADP+  (cytosol)
   Genes: SAFG_RS13945

17. 11-methyl-3-hydroxy-dodecanoyl-ACP hydro-lyase, EC 4.2.1.59
   11-methyl-3-hydroxy-dodecanoyl-ACP => 11-methyl-trans-dodec-2-enoyl-ACP + H2O  (cytosol)

18. 11-methyl-trans-dodec-2-enoyl-ACPNAD+ oxidoreductase (A-specific), EC 1.3.1.9
   11-methyl-trans-dodec-2-enoyl-ACP + H+ + NADH => 11-methyl-dodecanoyl-ACP + NAD+  (cytosol)
   Genes: SAFG_RS15010

19. 11-methyl-dodecanoyl-ACPmalonyl-[acyl-carrier-protein] C-acyltransferase (decarboxylating), EC 2.3.1.41
   11-methyl-dodecanoyl-ACP + H+ + Malonyl-[acyl-carrier protein] => 13-methyl-3-oxo-tetra-decanoyl-ACP + acyl carrier protein + CO2  (cytosol)
   Genes: SAFG_RS17140 and SAFG_RS17145

20. 13-methyl-3-oxo-tetra-decanoyl-ACPNADP+ oxidoreductase, EC 1.1.1.100
   13-methyl-3-oxo-tetra-decanoyl-ACP + H+ + NADPH <=> 13-methyl-3-hydroxy-tetra-decanoyl-ACP + NADP+  (cytosol)
   Genes: SAFG_RS13945

21. 13-methyl-3-hydroxy-tetra-decanoyl-ACP hydro-lyase, EC 4.2.1.59
   13-methyl-3-hydroxy-tetra-decanoyl-ACP => 13-methyl-trans-tetra-dec-2-enoyl-ACP + H2O  (cytosol)

22. 13-methyl-trans-tetra-dec-2-enoyl-ACPNAD+ oxidoreductase (A-specific), EC 1.3.1.9
   13-methyl-trans-tetra-dec-2-enoyl-ACP + H+ + NADH => 13-methyl-tetra-decanoyl-ACP + NAD+  (cytosol)
   Genes: SAFG_RS15010

23. 13-methyl-tetra-decanoyl-ACPmalonyl-[acyl-carrier-protein] C-acyltransferase (decarboxylating), EC 2.3.1.41
   13-methyl-tetra-decanoyl-ACP + H+ + Malonyl-[acyl-carrier protein] => 15-methyl-3-oxo-hexa-decanoyl-ACP + acyl carrier protein + CO2  (cytosol)
   Genes: SAFG_RS17140 and SAFG_RS17145

24. 15-methyl-3-oxo-hexa-decanoyl-ACPNADP+ oxidoreductase, EC 1.1.1.100
   15-methyl-3-oxo-hexa-decanoyl-ACP + H+ + NADPH <=> 15-methyl-3-hydroxy-hexa-decanoyl-ACP + NADP+  (cytosol)
   Genes: SAFG_RS13945

25. 15-methyl-3-hydroxy-hexa-decanoyl-ACP hydro-lyase, EC 4.2.1.59
   15-methyl-3-hydroxy-hexa-decanoyl-ACP => 15-methyl-trans-hexa-dec-2-enoyl-ACP + H2O  (cytosol)

26. 15-methyl-trans-hexa-dec-2-enoyl-ACPNAD+ oxidoreductase (A-specific), EC 1.3.1.9
   15-methyl-trans-hexa-dec-2-enoyl-ACP + H+ + NADH => 15-methyl-hexa-decanoyl-ACP + NAD+  (cytosol)
   Genes: SAFG_RS15010

27. 4-methyl-3-oxo-hexanoyl-ACPmalonyl-[acyl-carrier-protein] C-acyltransferase (decarboxylating), EC 2.3.1.41
   2-methylbutanoyl-ACP,2-methylbutyryl-ACP + H+ + Malonyl-[acyl-carrier protein] => 4-methyl-3-oxo-hexanoyl-ACP + acyl carrier protein + CO2  (cytosol)
   Genes: SAFG_RS17140 and SAFG_RS17145

28. 4-methyl-3-oxo-hexanoyl-ACPNADP+ oxidoreductase, EC 1.1.1.100
   4-methyl-3-oxo-hexanoyl-ACP + H+ + NADPH <=> 4-methyl-3-hydroxy-hexanoyl-ACP + NADP+  (cytosol)
   Genes: SAFG_RS13945

29. 4-methyl-3-hydroxy-hexanoyl-ACP hydro-lyase, EC 4.2.1.59
   4-methyl-3-hydroxy-hexanoyl-ACP => 4-methyl-trans-hex-2-enoyl-ACP + H2O  (cytosol)

30. 4-methyl-trans-hex-2-enoyl-ACPNAD+ oxidoreductase (A-specific), EC 1.3.1.9
   4-methyl-trans-hex-2-enoyl-ACP + H+ + NADH => 4-methyl-hexanoyl-ACP + NAD+  (cytosol)
   Genes: SAFG_RS15010

31. 4-methyl-hexanoyl-ACPmalonyl-[acyl-carrier-protein] C-acyltransferase (decarboxylating), EC 2.3.1.41
   4-methyl-hexanoyl-ACP + H+ + Malonyl-[acyl-carrier protein] => 6-methyl-3-oxo-octanoyl-ACP + acyl carrier protein + CO2  (cytosol)
   Genes: SAFG_RS17145 and SAFG_RS17140

32. 6-methyl-3-oxo-octanoyl-ACPNADP+ oxidoreductase, EC 1.1.1.100
   6-methyl-3-oxo-octanoyl-ACP + H+ + NADPH <=> 6-methyl-3-hydroxy-octanoyl-ACP + NADP+  (cytosol)
   Genes: SAFG_RS13945

33. 6-methyl-3-hydroxy-octanoyl-ACP hydro-lyase, EC 4.2.1.59
   6-methyl-3-hydroxy-octanoyl-ACP => 6-methyl-trans-oct-2-enoyl-ACP + H2O  (cytosol)

34. 6-methyl-trans-oct-2-enoyl-ACPNAD+ oxidoreductase (A-specific), EC 1.3.1.9
   6-methyl-trans-oct-2-enoyl-ACP + H+ + NADH => 6-methyl-octanoyl-ACP + NAD+  (cytosol)
   Genes: SAFG_RS15010

35. 6-methyl-octanoyl-ACPmalonyl-[acyl-carrier-protein] C-acyltransferase (decarboxylating), EC 2.3.1.41
   6-methyl-octanoyl-ACP + H+ + Malonyl-[acyl-carrier protein] => 8-methyl-3-oxo-decanoyl-ACP + acyl carrier protein + CO2  (cytosol)
   Genes: SAFG_RS17140 and SAFG_RS17145

36. 8-methyl-3-oxo-decanoyl-ACPNADP+ oxidoreductase, EC 1.1.1.100
   8-methyl-3-oxo-decanoyl-ACP + H+ + NADPH <=> 8-methyl-3-hydroxy-decanoyl-ACP + NADP+  (cytosol)
   Genes: SAFG_RS13945

37. 8-methyl-3-hydroxy-decanoyl-ACP hydro-lyase, EC 4.2.1.59
   8-methyl-3-hydroxy-decanoyl-ACP => 8-methyl-trans-dec-2-enoyl-ACP + H2O  (cytosol)

38. 8-methyl-trans-dec-2-enoyl-ACPNAD+ oxidoreductase (A-specific), EC 1.3.1.9
   8-methyl-trans-dec-2-enoyl-ACP + H+ + NADH => 8-methyl-decanoyl-ACP + NAD+  (cytosol)
   Genes: SAFG_RS15010

39. 8-methyl-decanoyl-ACPmalonyl-[acyl-carrier-protein] C-acyltransferase (decarboxylating), EC 2.3.1.41
   8-methyl-decanoyl-ACP + H+ + Malonyl-[acyl-carrier protein] => 10-methyl-3-oxo-dodecanoyl-ACP + acyl carrier protein + CO2  (cytosol)
   Genes: SAFG_RS17140 and SAFG_RS17145

40. 10-methyl-3-oxo-dodecanoyl-ACPNADP+ oxidoreductase, EC 1.1.1.100
   10-methyl-3-oxo-dodecanoyl-ACP + H+ + NADPH <=> 10-methyl-3-hydroxy-dodecanoyl-ACP + NADP+  (cytosol)
   Genes: SAFG_RS13945

41. 10-methyl-3-hydroxy-dodecanoyl-ACP hydro-lyase, EC 4.2.1.59
   10-methyl-3-hydroxy-dodecanoyl-ACP => 10-methyl-trans-dodec-2-enoyl-ACP + H2O  (cytosol)

42. 10-methyl-trans-dodec-2-enoyl-ACPNAD+ oxidoreductase (A-specific), EC 1.3.1.9
   10-methyl-trans-dodec-2-enoyl-ACP + H+ + NADH => 10-methyl-dodecanoyl-ACP + NAD+  (cytosol)
   Genes: SAFG_RS15010

43. 10-methyl-dodecanoyl-ACPmalonyl-[acyl-carrier-protein] C-acyltransferase (decarboxylating), EC 2.3.1.41
   10-methyl-dodecanoyl-ACP + H+ + Malonyl-[acyl-carrier protein] => 12-methyl-3-oxo-tetra-decanoyl-ACP + acyl carrier protein + CO2  (cytosol)
   Genes: SAFG_RS17145 and SAFG_RS17140

44. 12-methyl-3-oxo-tetra-decanoyl-ACPNADP+ oxidoreductase, EC 1.1.1.100
   12-methyl-3-oxo-tetra-decanoyl-ACP + H+ + NADPH <=> 12-methyl-3-hydroxy-tetra-decanoyl-ACP + NADP+  (cytosol)
   Genes: SAFG_RS13945

45. 12-methyl-3-hydroxy-tetra-decanoyl-ACP hydro-lyase, EC 4.2.1.59
   12-methyl-3-hydroxy-tetra-decanoyl-ACP => 12-methyl-trans-tetra-dec-2-enoyl-ACP + H2O  (cytosol)

46. 12-methyl-trans-tetra-dec-2-enoyl-ACPNAD+ oxidoreductase (A-specific), EC 1.3.1.9
   12-methyl-trans-tetra-dec-2-enoyl-ACP + H+ + NADH => 12-methyl-tetra-decanoyl-ACP + NAD+  (cytosol)
   Genes: SAFG_RS15010

47. 12-methyl-tetra-decanoyl-ACPmalonyl-[acyl-carrier-protein] C-acyltransferase (decarboxylating), EC 2.3.1.41
   12-methyl-tetra-decanoyl-ACP + H+ + Malonyl-[acyl-carrier protein] => 14-methyl-3-oxo-hexa-decanoyl-ACP + acyl carrier protein + CO2  (cytosol)
   Genes: SAFG_RS17140 and SAFG_RS17145

48. 14-methyl-3-oxo-hexa-decanoyl-ACPNADP+ oxidoreductase, EC 1.1.1.100
   14-methyl-3-oxo-hexa-decanoyl-ACP + H+ + NADPH <=> 14-methyl-3-hydroxy-hexa-decanoyl-ACP + NADP+  (cytosol)
   Genes: SAFG_RS13945

49. 14-methyl-3-hydroxy-hexa-decanoyl-ACP hydro-lyase, EC 4.2.1.59
   14-methyl-3-hydroxy-hexa-decanoyl-ACP => 14-methyl-trans-hexa-dec-2-enoyl-ACP + H2O  (cytosol)

50. 14-methyl-trans-hexa-dec-2-enoyl-ACPNAD+ oxidoreductase (A-specific), EC 1.3.1.9
   14-methyl-trans-hexa-dec-2-enoyl-ACP + H+ + NADH => 14-methyl-hexa-decanoyl-ACP + NAD+  (cytosol)
   Genes: SAFG_RS15010

51. acyl-CoA dehydrogenase (octanoyl-CoA), reversed, EC 1.3.8.7, 1.3.8.8
   H+ + NADH + trans-Oct-2-enoyl-CoA => NAD+ + Octanoyl-CoA (n-C8:0CoA)  (cytosol)
   Genes: SAFG_RS18450 or SAFG_RS16560

52. acyl-CoA dehydrogenase (decanoyl-CoA), reversed, EC 1.3.8.7, 1.3.8.8
   trans-Dec-2-enoyl-CoA + H+ + NADH => Decanoyl-CoA (n-C10:0CoA) + NAD+  (cytosol)
   Genes: SAFG_RS16560 or SAFG_RS18450

53. acyl-CoA dehydrogenase (dodecanoyl-CoA), reversed, EC 1.3.8.7, 1.3.8.8
   trans-Dodec-2-enoyl-CoA + H+ + NADH => Dodecanoyl-CoA (n-C12:0CoA) + NAD+  (cytosol)
   Genes: SAFG_RS18450 or SAFG_RS16560

54. acyl-CoA dehydrogenase (tetradecanoyl-CoA), reversed, EC 1.3.8.7, 1.3.8.8
   H+ + NADH + trans-Tetradec-2-enoyl-CoA => NAD+ + Tetradecanoyl-CoA (n-C14:0CoA)  (cytosol)
   Genes: SAFG_RS18450 or SAFG_RS16560

55. acyl-CoA dehydrogenase (hexadecanoyl-CoA), irreversible, EC 1.3.8.7, 1.3.8.8
   H+ + trans-Hexadec-2-enoyl-CoA + NADH => NAD+ + Palmitoyl-CoA (n-C16:0CoA)  (cytosol)
   Genes: SAFG_RS16560 or SAFG_RS18450

56. 10-methyl-trans-undec-2-enoyl-ACPNAD+ oxidoreductase (A-specific), EC 1.3.1.9
   10-methyl-trans-undec-2-enoyl-ACP + H+ + NADH => 10-methyl-undecanoyl-ACP + NAD+  (cytosol)
   Genes: SAFG_RS15010

57. 10-methyl-undecanoyl-ACPmalonyl-[acyl-carrier-protein] C-acyltransferase (decarboxylating), EC 2.3.1.41
   10-methyl-undecanoyl-ACP + H+ + Malonyl-[acyl-carrier protein] => 12-methyl-3-oxo-tridecanoyl-ACP + acyl carrier protein + CO2  (cytosol)
   Genes: SAFG_RS17140 and SAFG_RS17145

58. 12-methyl-3-oxo-tridecanoyl-ACPNADP+ oxidoreductase, EC 1.1.1.100
   12-methyl-3-oxo-tridecanoyl-ACP + H+ + NADPH <=> 12-methyl-3-hydroxy-tridecanoyl-ACP + NADP+  (cytosol)
   Genes: SAFG_RS13945

59. 12-methyl-trans-tridec-2-enoyl-ACPNAD+ oxidoreductase (A-specific), EC 1.3.1.9
   12-methyl-trans-tridec-2-enoyl-ACP + H+ + NADH => 12-methyl-tridecanoyl-ACP + NAD+  (cytosol)
   Genes: SAFG_RS15010

60. 12-methyl-tridecanoyl-ACPmalonyl-[acyl-carrier-protein] C-acyltransferase (decarboxylating), EC 2.3.1.41
   12-methyl-tridecanoyl-ACP + H+ + Malonyl-[acyl-carrier protein] => 14-methyl-3-oxo-pentadecanoyl-ACP + acyl carrier protein + CO2  (cytosol)
   Genes: SAFG_RS17140 and SAFG_RS17145

61. 14-methyl-3-oxo-pentadecanoyl-ACPNADP+ oxidoreductase, EC 1.1.1.100
   14-methyl-3-oxo-pentadecanoyl-ACP + H+ + NADPH <=> 14-methyl-3-hydroxy-pentadecanoyl-ACP + NADP+  (cytosol)
   Genes: SAFG_RS13945

62. 14-methyl-trans-pentadec-2-enoyl-ACPNAD+ oxidoreductase (A-specific), EC 1.3.1.9
   14-methyl-trans-pentadec-2-enoyl-ACP + H+ + NADH => 14-methyl-pentadecanoyl-ACP + NAD+  (cytosol)
   Genes: SAFG_RS15010

63. 4-methyl-trans-pent-2-enoyl-ACPNAD+ oxidoreductase (A-specific), EC 1.3.1.9
   4-methyl-trans-pent-2-enoyl-ACP + H+ + NADH => 4-methyl-pentanoyl-ACP + NAD+  (cytosol)
   Genes: SAFG_RS15010

64. 4-methyl-pentanoyl-ACPmalonyl-[acyl-carrier-protein] C-acyltransferase (decarboxylating), EC 2.3.1.41
   4-methyl-pentanoyl-ACP + H+ + Malonyl-[acyl-carrier protein] => 6-methyl-3-oxo-heptanoyl-ACP + acyl carrier protein + CO2  (cytosol)
   Genes: SAFG_RS17140 and SAFG_RS17145

65. 6-methyl-3-oxo-heptanoyl-ACPNADP+ oxidoreductase, EC 1.1.1.100
   6-methyl-3-oxo-heptanoyl-ACP + H+ + NADPH <=> 6-methyl-3-hydroxy-heptanoyl-ACP + NADP+  (cytosol)
   Genes: SAFG_RS13945

66. 6-methyl-trans-hept-2-enoyl-ACPNAD+ oxidoreductase (A-specific), EC 1.3.1.9
   6-methyl-trans-hept-2-enoyl-ACP + H+ + NADH => 6-methyl-heptanoyl-ACP + NAD+  (cytosol)
   Genes: SAFG_RS15010

67. 6-methyl-heptanoyl-ACPmalonyl-[acyl-carrier-protein] C-acyltransferase (decarboxylating), EC 2.3.1.41
   6-methyl-heptanoyl-ACP + H+ + Malonyl-[acyl-carrier protein] => 8-methyl-3-oxo-nonanoyl-ACP + acyl carrier protein + CO2  (cytosol)
   Genes: SAFG_RS17140 and SAFG_RS17145

68. 8-methyl-3-oxo-nonanoyl-ACPNADP+ oxidoreductase, EC 1.1.1.100
   8-methyl-3-oxo-nonanoyl-ACP + H+ + NADPH <=> 8-methyl-3-hydroxy-nonanoyl-ACP + NADP+  (cytosol)
   Genes: SAFG_RS13945

69. 8-methyl-trans-non-2-enoyl-ACPNAD+ oxidoreductase (A-specific), EC 1.3.1.9
   8-methyl-trans-non-2-enoyl-ACP + H+ + NADH => 8-methyl-nonanoyl-ACP + NAD+  (cytosol)
   Genes: SAFG_RS15010

70. 8-methyl-nonanoyl-ACPmalonyl-[acyl-carrier-protein] C-acyltransferase (decarboxylating), EC 2.3.1.41
   8-methyl-nonanoyl-ACP + H+ + Malonyl-[acyl-carrier protein] => 10-methyl-3-oxo-undecanoyl-ACP + acyl carrier protein + CO2  (cytosol)
   Genes: SAFG_RS17140 and SAFG_RS17145

71. 10-methyl-3-oxo-undecanoyl-ACPNADP+ oxidoreductase, EC 1.1.1.100
   10-methyl-3-oxo-undecanoyl-ACP + H+ + NADPH <=> 10-methyl-3-hydroxy-undecanoyl-ACP + NADP+  (cytosol)
   Genes: SAFG_RS13945

72. 2-Methylprop-2-enoyl-CoA (2-Methylbut-2-enoyl-CoA), EC 4.2.1.17
   2-methylcrotonoyl-CoA(4-) + H2O <=> (2S,3S)-3-hydroxy-2-methylbutanoyl-CoA(4-)  (cytosol)
   Genes: SAFG_RS18730

73. 3-hydroxyacyl-CoA dehydrogenase (2-Methylacetoacetyl-CoA), EC 1.1.1.35
   (2S,3S)-3-hydroxy-2-methylbutanoyl-CoA(4-) + NAD+ <=> 2-methylacetoacetyl-CoA(4-) + H+ + NADH  (cytosol)
   Genes: (SAFG_RS16245 or SAFG_RS18730) and SAFG_RS18730

74. Fatty-Acid- Coenzyme A Ligase (Tetradecanoate), EC 6.2.1.3
   ATP + CoA + tetradecanoate (n-C14:0) => AMP + Diphosphate + Tetradecanoyl-CoA (n-C14:0CoA)  (cytosol)
   Genes: SAFG_RS18740 or SAFG_RS15190 or SAFG_RS18470

75. C160 Fatty Acid Activation, EC 6.2.1.3
   ATP + CoA + Hexadecanoate (n-C16:0) => AMP + Palmitoyl-CoA (n-C16:0CoA) + Diphosphate  (cytosol)
   Genes: SAFG_RS18470 or SAFG_RS18740 or SAFG_RS15190

76. Fatty-Acid- Coenzyme A Ligase (Hexadecenoate)
   ATP + CoA + Hexadecenoate (n-C16:1) <=> AMP + Hexadecenoyl-CoA (n-C16:1CoA) + Diphosphate  (cytosol)
   Genes: SAFG_RS15190 or SAFG_RS18740 or SAFG_RS18470

77. C180 Fatty Acid Activation, EC 6.2.1.3
   ATP + CoA + octadecanoate (n-C18:0) => AMP + Diphosphate + Stearoyl-CoA (n-C18:0CoA)  (cytosol)
   Genes: SAFG_RS18470 or SAFG_RS15190 or SAFG_RS18740

78. C181 Fatty Acid Activation, EC 6.2.1.3
   ATP + CoA + octadecenoate (n-C18:1) => AMP + Octadecenoyl-CoA (n-C18:1CoA) + Diphosphate  (cytosol)
   Genes: SAFG_RS18470 or SAFG_RS18740 or SAFG_RS15190

79. fatty-acid--CoA ligase (ANTEISO15), EC 6.2.1.3
   ATP + CoA + Fatty acid (Anteiso-C15:0) <=> fa4coa,Anteiso-C15:0 CoA Anteisopentadecanoyl-CoA + AMP + Diphosphate  (cytosol)
   Genes: SAFG_RS18740 or SAFG_RS15190 or SAFG_RS18470

80. fatty-acid--CoA ligase (ANTEISO17), EC 6.2.1.3
   ATP + CoA + Fatty acid (Anteiso-C17:0) <=> fa12coa,Anteiso-C17:0 CoA Anteisoheptadecanoyl-CoA + AMP + Diphosphate  (cytosol)
   Genes: SAFG_RS18740 or SAFG_RS15190 or SAFG_RS18470

81. fatty-acid--CoA ligase (ISO14), EC 6.2.1.3
   ATP + CoA + Fatty acid (Iso-C14:0) <=> AMP + fa1coa,Iso-C14:0 CoA Isotetradecanoyl-CoA + Diphosphate  (cytosol)
   Genes: SAFG_RS15190 or SAFG_RS18740 or SAFG_RS18470

82. fatty-acid--CoA ligase (ISO15), EC 6.2.1.3
   ATP + CoA + Fatty acid (Iso-C15:0) <=> AMP + fa3coa,Iso-C15:0 CoA Isopentadecanoyl-CoA + Diphosphate  (cytosol)
   Genes: SAFG_RS18470 or SAFG_RS18740 or SAFG_RS15190

83. fatty-acid--CoA ligase (ISO16), EC 6.2.1.3
   ATP + CoA + Fatty acid (iso-C16:0) <=> AMP + fa6coa,Iso-C16:0 CoA Isohexadecanoyl-CoA + Diphosphate  (cytosol)
   Genes: SAFG_RS18470 or SAFG_RS18740 or SAFG_RS15190

84. fatty-acid--CoA ligase (ISO17), EC 6.2.1.3
   ATP + CoA + Fatty acid (Iso-C17:0) <=> AMP + fa11coa, Iso-C17:0 CoA Isoheptadecanoyl-CoA + Diphosphate  (cytosol)
   Genes: SAFG_RS15190 or SAFG_RS18740 or SAFG_RS18470

85. 3-hydroxyacyl-CoA dehydrogenase (acetoacetyl-CoA), EC 1.1.1.35
   Acetoacetyl-CoA + H+ + NADH <=> (S)-3-hydroxybutanoyl-CoA(4-) + NAD+  (cytosol)
   Genes: SAFG_RS18730 and (SAFG_RS18730 or SAFG_RS16245)

86. 3-hydroxyacyl-CoA dehydrogenase (3-oxohexanoyl-CoA), EC 1.1.1.35
   3-Oxohexanoyl-CoA + H+ + NADH <=> (S)-3-Hydroxyhexanoyl-CoA + NAD+  (cytosol)
   Genes: SAFG_RS18730 and (SAFG_RS18730 or SAFG_RS16245)

87. 3-hydroxyacyl-CoA dehydrogenase (3-oxooctanoyl-CoA), EC 1.1.1.35
   3-Oxooctanoyl-CoA + H+ + NADH <=> (S)-3-Hydroxyoctanoyl-CoA + NAD+  (cytosol)
   Genes: (SAFG_RS16245 or SAFG_RS18730) and SAFG_RS18730

88. 3-hydroxyacyl-CoA dehydrogenase (3-oxodecanoyl-CoA), EC 1.1.1.35
   3-Oxodecanoyl-CoA + H+ + NADH <=> (S)-3-Hydroxydecanoyl-CoA + NAD+  (cytosol)
   Genes: SAFG_RS18730 and (SAFG_RS18730 or SAFG_RS16245)

89. 3-hydroxyacyl-CoA dehydrogenase (3-oxododecanoyl-CoA), EC 1.1.1.35
   3-Oxododecanoyl-CoA + H+ + NADH <=> (S)-3-Hydroxydodecanoyl-CoA + NAD+  (cytosol)
   Genes: (SAFG_RS16245 or SAFG_RS18730) and SAFG_RS18730

90. 3-hydroxyacyl-CoA dehydrogenase (3-oxotetradecanoyl-CoA), EC 1.1.1.35
   3-Oxotetradecanoyl-CoA + H+ + NADH <=> (S)-3-Hydroxytetradecanoyl-CoA + NAD+  (cytosol)
   Genes: SAFG_RS18730 and (SAFG_RS18730 or SAFG_RS16245)

91. 3-hydroxyacyl-CoA dehydrogenase (3-oxohexadecanoyl-CoA), EC 1.1.1.35
   3-oxopalmitoyl-CoA(4-) + H+ + NADH <=> (S)-3-Hydroxyhexadecanoyl-CoA + NAD+  (cytosol)
   Genes: SAFG_RS18730 and (SAFG_RS18730 or SAFG_RS16245)

92. 3-hydroxyadipyl-CoA dehydrogenase (NADH), EC 1.1.1.35
   (3S)-3-Hydroxyadipyl-CoA + NAD+ => H+ + NADH + 3-Oxoadipyl-CoA  (cytosol)
   Genes: (SAFG_RS16245 or SAFG_RS18730) and SAFG_RS18730

93. beta-ketoacyl-ACP synthase, EC 2.3.1.41
   Acetyl-ACP + H+ + Malonyl-[acyl-carrier protein] => acyl carrier protein + Acetoacetyl-ACP + CO2  (cytosol)
   Genes: SAFG_RS17140 and SAFG_RS17145

94. 3-oxoacyl-[acyl-carrier-protein] reductase (n-C4:0), EC 1.1.1.100
   Acetoacetyl-ACP + H+ + NADPH <=> (3R)-3-Hydroxyacyl-[acyl-carrier protein] + NADP+  (cytosol)
   Genes: SAFG_RS13945

95. 3-hydroxyacyl-[acyl-carrier-protein] dehydratase (n-C4:0), EC 4.2.1.59
   (3R)-3-Hydroxyacyl-[acyl-carrier protein] => But-2-enoyl-[acyl-carrier protein] + H2O  (cytosol)

96. enoyl-[acyl-carrier-protein] reductase (NADH) (n-C4:0), EC 1.3.1.9
   But-2-enoyl-[acyl-carrier protein] + H+ + NADH => Butyryl-ACP (n-C4:0ACP) + NAD+  (cytosol)
   Genes: SAFG_RS15010

97. 3-oxoacyl-[acyl-carrier-protein] synthase (n-C6:0), EC 2.3.1.41
   Butyryl-ACP (n-C4:0ACP) + H+ + Malonyl-[acyl-carrier protein] => 3-Oxohexanoyl-[acyl-carrier protein] + acyl carrier protein + CO2  (cytosol)
   Genes: SAFG_RS17140 and SAFG_RS17145

98. 3-oxoacyl-[acyl-carrier-protein] reductase (n-C6:0), EC 1.1.1.100
   3-Oxohexanoyl-[acyl-carrier protein] + H+ + NADPH <=> (R)-3-Hydroxyhexanoyl-[acyl-carrier protein] + NADP+  (cytosol)
   Genes: SAFG_RS13945

99. 3-hydroxyacyl-[acyl-carrier-protein] dehydratase (n-C6:0), EC 4.2.1.59
   (R)-3-Hydroxyhexanoyl-[acyl-carrier protein] => H2O + trans-Hex-2-enoyl-[acyl-carrier protein]  (cytosol)

100. enoyl-[acyl-carrier-protein] reductase (NADH) (n-C6:0), EC 1.3.1.9
   H+ + NADH + trans-Hex-2-enoyl-[acyl-carrier protein] => Hexanoyl-ACP (n-C6:0ACP) + NAD+  (cytosol)
   Genes: SAFG_RS15010

101. 3-oxoacyl-[acyl-carrier-protein] synthase (n-C8:0), EC 2.3.1.41
   H+ + Hexanoyl-ACP (n-C6:0ACP) + Malonyl-[acyl-carrier protein] => 3-Oxooctanoyl-[acyl-carrier protein] + acyl carrier protein + CO2  (cytosol)
   Genes: SAFG_RS17140 and SAFG_RS17145

102. 3-oxoacyl-[acyl-carrier-protein] reductase (n-C8:0), EC 1.1.1.100
   3-Oxooctanoyl-[acyl-carrier protein] + H+ + NADPH <=> (R)-3-Hydroxyoctanoyl-[acyl-carrier protein] + NADP+  (cytosol)
   Genes: SAFG_RS13945

103. 3-hydroxyacyl-[acyl-carrier-protein] dehydratase (n-C8:0), EC 4.2.1.59
   (R)-3-Hydroxyoctanoyl-[acyl-carrier protein] => H2O + trans-Oct-2-enoyl-[acyl-carrier protein]  (cytosol)

104. enoyl-[acyl-carrier-protein] reductase (NADH) (n-C8:0), EC 1.3.1.9
   H+ + NADH + trans-Oct-2-enoyl-[acyl-carrier protein] => NAD+ + Octanoyl-ACP (n-C8:0ACP)  (cytosol)
   Genes: SAFG_RS15010

105. 3-oxoacyl-[acyl-carrier-protein] synthase (n-C10:0), EC 2.3.1.41
   H+ + Malonyl-[acyl-carrier protein] + Octanoyl-ACP (n-C8:0ACP) => 3-Oxodecanoyl-[acyl-carrier protein] + acyl carrier protein + CO2  (cytosol)
   Genes: SAFG_RS17145 and SAFG_RS17140

106. 3-oxoacyl-[acyl-carrier-protein] reductase (n-C10:0), EC 1.1.1.100
   3-Oxodecanoyl-[acyl-carrier protein] + H+ + NADPH <=> (R)-3-Hydroxydecanoyl-[acyl-carrier protein] + NADP+  (cytosol)
   Genes: SAFG_RS13945

107. 3-hydroxyacyl-[acyl-carrier-protein] dehydratase (n-C10:0), EC 4.2.1.59
   (R)-3-Hydroxydecanoyl-[acyl-carrier protein] => H2O + trans-Dec-2-enoyl-[acyl-carrier protein]  (cytosol)

108. enoyl-[acyl-carrier-protein] reductase (NADH) (n-C10:0), EC 1.3.1.9
   H+ + NADH + trans-Dec-2-enoyl-[acyl-carrier protein] => Decanoyl-ACP (n-C10:0ACP) + NAD+  (cytosol)
   Genes: SAFG_RS15010

109. 3-oxoacyl-[acyl-carrier-protein] synthase (n-C12:0), EC 2.3.1.41
   Decanoyl-ACP (n-C10:0ACP) + H+ + Malonyl-[acyl-carrier protein] => 3-Oxododecanoyl-[acyl-carrier protein] + acyl carrier protein + CO2  (cytosol)
   Genes: SAFG_RS17140 and SAFG_RS17145

110. 3-oxoacyl-[acyl-carrier-protein] reductase (n-C12:0), EC 1.1.1.100
   3-Oxododecanoyl-[acyl-carrier protein] + H+ + NADPH <=> (R)-3-Hydroxydodecanoyl-[acyl-carrier protein] + NADP+  (cytosol)
   Genes: SAFG_RS13945

111. 3-hydroxyacyl-[acyl-carrier-protein] dehydratase (n-C12:0), EC 4.2.1.59
   (R)-3-Hydroxydodecanoyl-[acyl-carrier protein] => H2O + trans-Dodec-2-enoyl-[acyl-carrier protein]  (cytosol)

112. enoyl-[acyl-carrier-protein] reductase (NADH) (n-C12:0), EC 1.3.1.9
   H+ + NADH + trans-Dodec-2-enoyl-[acyl-carrier protein] => Dodecanoyl-ACP (n-C12:0ACP) + NAD+  (cytosol)
   Genes: SAFG_RS15010

113. 3-oxoacyl-[acyl-carrier-protein] synthase (n-C14:0), EC 2.3.1.41
   Dodecanoyl-ACP (n-C12:0ACP) + H+ + Malonyl-[acyl-carrier protein] => 3-Oxotetradecanoyl-[acyl-carrier protein] + acyl carrier protein + CO2  (cytosol)
   Genes: SAFG_RS17145 and SAFG_RS17140

114. 3-oxoacyl-[acyl-carrier-protein] reductase (n-C14:0), EC 1.1.1.100
   3-Oxotetradecanoyl-[acyl-carrier protein] + H+ + NADPH <=> (R)-3-Hydroxytetradecanoyl-[acyl-carrier protein] + NADP+  (cytosol)
   Genes: SAFG_RS13945

115. 3-hydroxyacyl-[acyl-carrier-protein] dehydratase (n-C14:0), EC 4.2.1.59
   (R)-3-Hydroxytetradecanoyl-[acyl-carrier protein] => H2O + trans-Tetradec-2-enoyl-[acyl-carrier protein]  (cytosol)

116. enoyl-[acyl-carrier-protein] reductase (NADH) (n-C14:0), EC 1.3.1.9
   H+ + NADH + trans-Tetradec-2-enoyl-[acyl-carrier protein] => Myristoyl-ACP (n-C14:0ACP) + NAD+  (cytosol)
   Genes: SAFG_RS15010

117. 3-oxoacyl-[acyl-carrier-protein] synthase (n-C16:0), EC 2.3.1.41
   H+ + Malonyl-[acyl-carrier protein] + Myristoyl-ACP (n-C14:0ACP) => 3-Oxohexadecanoyl-[acyl-carrier protein] + acyl carrier protein + CO2  (cytosol)
   Genes: SAFG_RS17140 and SAFG_RS17145

118. 3-oxoacyl-[acyl-carrier-protein] reductase (n-C16:0), EC 1.1.1.100
   3-Oxohexadecanoyl-[acyl-carrier protein] + H+ + NADPH <=> R-3-hydroxypalmitoyl-[acyl-carrier protein] + NADP+  (cytosol)
   Genes: SAFG_RS13945

119. 3-hydroxyacyl-[acyl-carrier-protein] dehydratase (n-C16:0), EC 4.2.1.59
   R-3-hydroxypalmitoyl-[acyl-carrier protein] => H2O + trans-Hexadec-2-enoyl-[acyl-carrier protein]  (cytosol)

120. enoyl-[acyl-carrier-protein] reductase (NADH) (n-C16:0), EC 1.3.1.9
   H+ + NADH + trans-Hexadec-2-enoyl-[acyl-carrier protein] => NAD+ + Palmitoyl-ACP (n-C16:0ACP)  (cytosol)
   Genes: SAFG_RS15010

121. 3-oxoacyl-[acyl-carrier-protein] synthase (n-C18:0), EC 2.3.1.41
   H+ + Malonyl-[acyl-carrier protein] + Palmitoyl-ACP (n-C16:0ACP) => 3-Oxooctadecanoyl-[acyl-carrier protein] + acyl carrier protein + CO2  (cytosol)
   Genes: SAFG_RS17145 and SAFG_RS17140

122. 3-oxoacyl-[acyl-carrier-protein] reductase (n-C18:0), EC 1.1.1.100
   3-Oxooctadecanoyl-[acyl-carrier protein] + H+ + NADPH <=> (R)-3-Hydroxyoctadecanoyl-[acyl-carrier protein] + NADP+  (cytosol)
   Genes: SAFG_RS13945

123. 3-hydroxyacyl-[acyl-carrier-protein] dehydratase (n-C18:0), EC 4.2.1.59
   (R)-3-Hydroxyoctadecanoyl-[acyl-carrier protein] => H2O + trans-octadec-2-enoyl-[acyl-carrier protein]  (cytosol)

124. enoyl-[acyl-carrier-protein] reductase (NADH) (n-C18:0), EC 1.3.1.9
   H+ + NADH + trans-octadec-2-enoyl-[acyl-carrier protein] => NAD+ + Octadecanoyl-ACP (n-C18:0ACP)  (cytosol)
   Genes: SAFG_RS15010